One subsystem of SRR9220187.asm1 (Gibbons-Lab/2021_microbiome_course_data), a genome-scale metabolic model of an organism or community that the file does not name: 9 reactions and 15 genes.
The model file names no subsystems; reactions are grouped by the subsystem or pathway that their identifiers have in BiGG, VMH, KEGG or MetaCyc, so a group may be only a fragment of its pathway.

1. Alanine racemase, EC 5.1.1.1
   L-Alanine <=> D-Alanine  (cytosol)
   Genes: k141_23_6 or k141_43_59

2. L-alanine transaminase, EC 2.6.1.2
   2-Oxoglutarate + L-Alanine <=> L-Glutamate + Pyruvate  (cytosol)
   Genes: k141_146_45 or k141_3_29 or k141_5_52 or k141_77_15

3. Aspartate transaminase, EC 2.6.1.1
   2-Oxoglutarate + L-Aspartate <=> L-Glutamate + Oxaloacetate  (cytosol)
   Genes: k141_140_12 or k141_146_45 or k141_146_6 or k141_164_15 or k141_3_29 or k141_5_52 or k141_77_15

4. L-asparaginase, EC 3.5.1.1, 3.5.1.38, 3.5.5.4
   L-Asparagine + H2O => L-Aspartate + Ammonium  (periplasm)
   Genes: k141_37_8

5. Aspartate racemase, EC 5.1.1.13
   D-Aspartate <=> L-Aspartate  (cytosol)
   Genes: k141_72_21

6. Asparagine synthase (glutamine-hydrolysing), EC 6.3.5.4
   L-Aspartate + ATP + L-Glutamine + H2O => AMP + L-Asparagine + L-Glutamate + H+ + Diphosphate  (cytosol)
   Genes: k141_5_50 or k141_88_13

7. L-asparaginase, EC 3.5.1.1, 3.5.1.38, 3.5.5.4
   L-Asparagine + H2O => L-Aspartate + Ammonium  (cytosol)
   Genes: k141_37_8 or k141_5_50 or k141_88_13

8. Asparagine synthetase, EC 6.3.1.1, 6.3.5.4
   L-Aspartate + ATP + Ammonium => AMP + L-Asparagine + H+ + Diphosphate  (cytosol)
   Genes: k141_37_8 or k141_88_13

9. L-aspartate oxidase, EC 1.4.3.16, 1.4.3.2
   L-Aspartate + H2O + O2 => Hydrogen peroxide + Ammonium + Oxaloacetate  (cytosol)
   Genes: k141_29_6 or k141_5_39

Genes: k141_23_6, k141_43_59, k141_146_45, k141_3_29, k141_5_52, k141_77_15, k141_37_8, k141_5_50, k141_88_13, k141_29_6, k141_5_39, k141_72_21, k141_140_12, k141_146_6, k141_164_15

Subsystem: Alanine and Aspartate Metabolism